LF_bin_15_pep (JianfengLiu1/Biohydrogen_GEMs_iMeta): Cell Envelope Biosynthesis
Organism: an organism or community that the file does not name
24 reactions and 16 genes.
The model file names no subsystems; reactions are grouped by the subsystem or pathway that their identifiers have in BiGG, VMH, KEGG or MetaCyc, so a group may be only a fragment of its pathway.

1. Fatty-acid-CoA ligase (tetradecanoate transport via vectoral Co-A coupling) (FACOAL140t2pp)
   ATP [cytosol] + Coenzyme A [cytosol] + H+ [periplasm] + Tetradecanoate (n-C14:0) [periplasm] => AMP [cytosol] + H+ [cytosol] + Diphosphate [cytosol] + Tetradecanoyl-CoA (n-C14:0CoA) [cytosol]
   Genes: LF_bin_15_GM000358

2. Fatty-acid-CoA thioesterase (tetradecanoate) (FACOAE140), EC 3.1.2.2
   H2O + Tetradecanoyl-CoA (n-C14:0CoA) => Coenzyme A + H+ + Tetradecanoate (n-C14:0)  (cytosol)

3. Fatty-acid-CoA ligase (hexadecanoate transport via vectoral Co-A coupling) (FACOAL160t2pp)
   ATP [cytosol] + Coenzyme A [cytosol] + H+ [periplasm] + Hexadecanoate (n-C16:0) [periplasm] => AMP [cytosol] + H+ [cytosol] + Palmitoyl-CoA (n-C16:0CoA) [cytosol] + Diphosphate [cytosol]
   Genes: LF_bin_15_GM000358

4. Fatty-acid-CoA ligase (hexadecenoate transport via vectoral Co-A coupling) (FACOAL161t2pp)
   ATP [cytosol] + Coenzyme A [cytosol] + H+ [periplasm] + Hexadecenoate (n-C16:1) [periplasm] => AMP [cytosol] + H+ [cytosol] + Hexadecenoyl-CoA (n-C16:1CoA) [cytosol] + Diphosphate [cytosol]
   Genes: LF_bin_15_GM000358

5. Fatty-acid-CoA thioesterase (hexadecenoate) (FACOAE161)
   H2O + Hexadecenoyl-CoA (n-C16:1CoA) => Coenzyme A + H+ + Hexadecenoate (n-C16:1)  (cytosol)

6. Fatty-acid-CoA ligase (octadecenoate transport via vectoral Co-A coupling) (FACOAL181t2pp)
   ATP [cytosol] + Coenzyme A [cytosol] + H+ [periplasm] + Octadecenoate (n-C18:1) [periplasm] => AMP [cytosol] + H+ [cytosol] + Octadecenoyl-CoA (n-C18:1CoA) [cytosol] + Diphosphate [cytosol]
   Genes: LF_bin_15_GM000358

7. Fatty-acid-CoA thioesterase (octadecenoate) (FACOAE181)
   H2O + Octadecenoyl-CoA (n-C18:1CoA) => Coenzyme A + H+ + Octadecenoate (n-C18:1)  (cytosol)

8. Fatty-acid-CoA ligase (hexanoate transport via vectoral Co-A coupling) (FACOAL60t2pp)
   ATP [cytosol] + Coenzyme A [cytosol] + H+ [periplasm] + Hexanoate (n-C6:0) [periplasm] => AMP [cytosol] + H+ [cytosol] + Hexanoyl-CoA (n-C6:0CoA) [cytosol] + Diphosphate [cytosol]
   Genes: LF_bin_15_GM000358

9. Fatty-acid-CoA ligase (octanoate transport via vectoral Co-A coupling) (FACOAL80t2pp)
   ATP [cytosol] + Coenzyme A [cytosol] + H+ [periplasm] + Octanoate (n-C8:0) [periplasm] => AMP [cytosol] + H+ [cytosol] + Octanoyl-CoA (n-C8:0CoA) [cytosol] + Diphosphate [cytosol]
   Genes: LF_bin_15_GM000358

10. Glucosamine-1-phosphate N-acetyltransferase (G1PACT), EC 2.3.1.157, 2.3.1.4
   Acetyl-CoA + D-Glucosamine 1-phosphate => N-Acetyl-D-glucosamine 1-phosphate + Coenzyme A + H+  (cytosol)
   Genes: LF_bin_15_GM001832

11. UDP-N-acetylglucosamine diphosphorylase (UAGDP), EC 2.7.7.23
   N-Acetyl-D-glucosamine 1-phosphate + H+ + UTP => Diphosphate + UDP-N-acetyl-D-glucosamine  (cytosol)
   Genes: LF_bin_15_GM001832

12. UDP-N-acetylglucosamine 1-carboxyvinyltransferase (UAGCVT), EC 2.5.1.7
   Phosphoenolpyruvate + UDP-N-acetyl-D-glucosamine => Phosphate + UDP-N-acetyl-3-O-(1-carboxyvinyl)-D-glucosamine  (cytosol)
   Genes: LF_bin_15_GM000099 or LF_bin_15_GM000397

13. UDP-N-acetylenolpyruvoylglucosamine reductase (UAPGR), EC 1.3.1.98
   H+ + Nicotinamide adenine dinucleotide phosphate - reduced + UDP-N-acetyl-3-O-(1-carboxyvinyl)-D-glucosamine => Nicotinamide adenine dinucleotide phosphate + UDP-N-acetylmuramate  (cytosol)
   Genes: LF_bin_15_GM002056

14. UDP-N-acetylmuramoyl-L-alanine synthetase (UAMAS), EC 6.3.2.8
   L-Alanine + ATP + UDP-N-acetylmuramate => ADP + H+ + Phosphate + UDP-N-acetylmuramoyl-L-alanine  (cytosol)
   Genes: LF_bin_15_GM002057

15. UDP-N-acetylmuramoyl-L-alanyl-D-glutamate synthetase (UAMAGS), EC 6.3.2.9
   ATP + D-Glutamate + UDP-N-acetylmuramoyl-L-alanine => ADP + H+ + Phosphate + UDP-N-acetylmuramoyl-L-alanyl-D-glutamate  (cytosol)
   Genes: LF_bin_15_GM002060

16. UDP-N-acetylmuramoyl-L-alanyl-D-glutamyl-meso-2,6-diaminopimelate synthetase (UAAGDS), EC 6.3.2.13
   Meso-2,6-Diaminoheptanedioate + ATP + UDP-N-acetylmuramoyl-L-alanyl-D-glutamate => ADP + H+ + Phosphate + UDP-N-acetylmuramoyl-L-alanyl-D-gamma-glutamyl-meso-2,6-diaminopimelate  (cytosol)
   Genes: LF_bin_15_GM002063

17. UDP-N-acetylmuramoyl-L-alanyl-D-glutamyl-meso-2,6-diaminopimeloyl-D-alanyl-D-alanine synthetase (UGMDDS), EC 6.3.2.10
   D-Alanyl-D-alanine + ATP + UDP-N-acetylmuramoyl-L-alanyl-D-gamma-glutamyl-meso-2,6-diaminopimelate => ADP + H+ + Phosphate + UDP-N-acetylmuramoyl-L-alanyl-D-glutamyl-meso-2,6-diaminopimeloyl-D-alanyl-D-alanine  (cytosol)
   Genes: LF_bin_15_GM002062

18. Phospho-N-acetylmuramoyl-pentapeptide-transferase (meso-2,6-diaminopimelate) (PAPPT3), EC 2.7.8.13
   Undecaprenyl phosphate + UDP-N-acetylmuramoyl-L-alanyl-D-glutamyl-meso-2,6-diaminopimeloyl-D-alanyl-D-alanine => Undecaprenyl-diphospho-N-acetylmuramoyl-L-alanyl-D-glutamyl-meso-2,6-diaminopimeloyl-D-alanyl-D-alanine + UMP  (cytosol)
   Genes: LF_bin_15_GM002061

19. UDP-N-acetylglucosamine-N-acetylmuramyl-(pentapeptide)pyrophosphoryl-undecaprenol N-acetylglucosamine transferase (UAGPT3), EC 2.4.1.227
   UDP-N-acetyl-D-glucosamine + Undecaprenyl-diphospho-N-acetylmuramoyl-L-alanyl-D-glutamyl-meso-2,6-diaminopimeloyl-D-alanyl-D-alanine => H+ + Undecaprenyl-diphospho-N-acetylmuramoyl-(N-acetylglucosamine)-L-ala-D-glu-meso-2,6-diaminopimeloyl-D-ala-D-ala + UDP  (cytosol)
   Genes: LF_bin_15_GM002058 or LF_bin_15_GM002207

20. UTP-glucose-1-phosphate uridylyltransferase (irreversible) (GALUi), EC 2.7.7.64, 2.7.7.9
   D-Glucose 1-phosphate + H+ + UTP => Diphosphate + UDPglucose  (cytosol)
   Genes: LF_bin_15_GM000421

21. Glutamate racemase (GLUR), EC 5.1.1.3
   D-Glutamate <=> L-Glutamate  (cytosol)
   Genes: LF_bin_15_GM000870

22. Phosphoglucosamine mutase (PGAMT), EC 5.4.2.10
   D-Glucosamine 1-phosphate <=> D-Glucosamine 6-phosphate  (cytosol)
   Genes: LF_bin_15_GM001781

23. Undecaprenyl-diphosphatase (UDCPDP)
   H2O + Undecaprenyl diphosphate => H+ + Phosphate + Undecaprenyl phosphate  (cytosol)
   Genes: LF_bin_15_GM001659

24. Undecaprenyl-diphosphatase (periplasm) (UDCPDPex)
   H2O + Undecaprenyl diphosphate => H+ + Phosphate + Undecaprenyl phosphate  (extracellular space)
   Genes: LF_bin_15_GM001659

Genes: LF_bin_15_GM000358, LF_bin_15_GM001832, LF_bin_15_GM000421, LF_bin_15_GM000870, LF_bin_15_GM002061, LF_bin_15_GM001781, LF_bin_15_GM002063, LF_bin_15_GM000099, LF_bin_15_GM000397, LF_bin_15_GM002058, LF_bin_15_GM002207, LF_bin_15_GM002060, LF_bin_15_GM002057, LF_bin_15_GM002056, LF_bin_15_GM001659, LF_bin_15_GM002062